# De Novo Triacylglycerol Biosynthesis TG(i-20:0/10:0/14:0) (SMP0039840, PW040744)

Organism: Homo sapiens
Category: Metabolic

## Summary
A triglyceride (TG, triacylglycerol, TAG, or triacylglyceride) is an ester derived from glycerol and three fatty acids. Triglycerides are the main constituents of body fat in humans and other animals, as well as vegetable fat. They are also present in the blood to enable the bidirectional transference of adipose fat and blood glucose from the liver, and are a major component of human skin oils. (Wikipedia) De novo biosynthesis of triglycerides is also known as the phosphatidic acid pathway, and it is mainly associated with the liver and adipose tissue. All membrane-localized enzymes are coloured dark green in the image. First, dihydroxyacetone phosphate (or glycerone phosphate) from glycolysis is used by the cytosolic enzyme glycerol-3-phosphate dehydrogenase [NAD(+)] to synthesize sn-glycerol 3-phosphate. Second, the mitochondrial outer membrane enzyme glycerol-3-phosphate acyltransferase esterifies an acyl-group to the sn-1 position of sn-glycerol 3-phosphate to form 1-acyl-sn-glycerol 3-phosphate (lysophosphatidic acid or LPA). The next three steps are localized to the endoplasmic reticulum membrane. The enzyme 1-acyl-sn-glycerol-3-phosphate acyltransferase converts LPA into phosphatidic acid (1,2-diacyl-sn-glycerol 3-phosphate) by esterifying an acyl-group to the sn-2 position of the glycerol backbone. Next, magnesium-dependent phosphatidate phosphatase catalyzes the conversion of phosphatidic acid into diacylglycerol. Last, the enzyme diacylglycerol O-acyltransferase synthesizes triacylglycerol from diacylglycerol and a fatty acyl-CoA.

## Reactions and transport
1. NADH + Dihydroxyacetone phosphate + Hydrogen Ion => NAD + Glycerol 3-phosphate; catalysed by Glycerol-3-phosphate dehydrogenase [NAD(+)], cytoplasmic (GPD1)
2. Isoeicosanoyl-CoA + Glycerol 3-phosphate => Coenzyme A + LPA(i-20:0/0:0); catalysed by Glycerol-3-phosphate acyltransferase 1, mitochondrial (GPAM)
3. LPA(i-20:0/0:0) + Decanoyl-CoA => Coenzyme A + PA(i-20:0/10:0); catalysed by 1-acyl-sn-glycerol-3-phosphate acyltransferase alpha (AGPAT1)
4. Water + PA(i-20:0/10:0) => DG(i-20:0/10:0/0:0) + Phosphate; catalysed by Phosphatidate phosphatase LPIN1 (LPIN1)
5. DG(i-20:0/10:0/0:0) + Tetradecanoyl-CoA => Coenzyme A + TG(i-20:0/10:0/14:0); catalysed by Diacylglycerol O-acyltransferase 1 (DGAT1)

## Linked pathways
Glycolysis via Dihydroxyacetone phosphate

## Proteins
Glycerol-3-phosphate acyltransferase 1, mitochondrial (GPAM, Q9HCL2); Glycerol-3-phosphate dehydrogenase [NAD(+)], cytoplasmic (GPD1, P21695); 1-acyl-sn-glycerol-3-phosphate acyltransferase alpha (AGPAT1, Q99943); Diacylglycerol O-acyltransferase 1 (DGAT1, O75907); Phosphatidate phosphatase LPIN1 (LPIN1, Q14693)

## Metabolites
Coenzyme A; DG(i-20:0/10:0/0:0); Decanoyl-CoA; Dihydroxyacetone phosphate; Glycerol 3-phosphate; Hydrogen Ion; Isoeicosanoyl-CoA; LPA(i-20:0/0:0); NAD; NADH; PA(i-20:0/10:0); Phosphate; TG(i-20:0/10:0/14:0); Tetradecanoyl-CoA; Water

## References
PMID 18238778, PMID 21873652, PMID 16214399, PMID 8944226, PMID 24549054, PMID 7772607, PMID 14702039, PMID 17974005